Synthesis and degradation of ketone bodies in Rubrivivax gelatinosus IL144
Subsystem of KBase model GCF_000284255.1, a genome-scale metabolic model of Rubrivivax gelatinosus IL144. It holds 3 reactions and 8 genes.
The model file names no subsystems; reactions are grouped by the subsystem or pathway that their identifiers have in BiGG, VMH, KEGG or MetaCyc, so a group may be only a fragment of its pathway.

- NAD + (R)-3-Hydroxybutanoate ⇌ NADH + H+ + Acetoacetate in the cytosol. (R)-3-Hydroxybutanoate:NAD+ oxidoreductase (EC 1.1.1.30), encoded by RGE_RS07215 and RGE_RS13060. KEGG R01361.
- Succinyl-CoA + Acetoacetate ⇌ Succinate + Acetoacetyl-CoA in the cytosol. succinyl-CoA:acetoacetate CoA-transferase (EC 2.8.3.5), encoded by (RGE_RS04855 and RGE_RS00680 and RGE_RS00610 and RGE_RS00605) or RGE_RS07910. KEGG R00410.
- HMG-CoA ⇌ Acetyl-CoA + Acetoacetate in the cytosol. (S)-3-hydroxy-3-methylglutaryl-CoA acetoacetate-lyase (acetyl-CoA-forming) (EC 4.1.3.4), encoded by RGE_RS21160. KEGG R01360.